One subsystem of KBase model GCF_001267175.1, a genome-scale metabolic model of Thiopseudomonas alkaliphila: 7 reactions and 4 genes.
The model file names no subsystems; reactions are grouped by the subsystem or pathway that their identifiers have in BiGG, VMH, KEGG or MetaCyc, so a group may be only a fragment of its pathway.

1. Undecaprenyl-diphosphate phosphohydrolase, EC 3.6.1.27
   H2O + Bactoprenyl diphosphate → Phosphate + 2 H+ + Undecaprenylphosphate  (cytosol)
   Genes: AKN87_RS00965
   KEGG R05627

2. UDPMurAc(oyl-L-Ala-D-gamma-Glu-L-Lys-D-Ala-D-Ala):undecaprenyl-phosphate phospho-N-acetylmuramoyl-pentapeptide-transferase, EC 2.7.8.13
   Undecaprenylphosphate + UDPMurAc(oyl-L-Ala-D-gamma-Glu-L-Lys-D-Ala-D-Ala) ⇌ UMP + MurAc(oyl-L-Ala-D-gamma-Glu-L-Lys-D-Ala-D-Ala)-diphospho- undecaprenol  (cytosol)
   Genes: mraY
   KEGG R05629

3. UDP-N-acetylmuramoyl-L-alanyl-gamma-D-glutamyl-meso-2,6-diaminopimeloyl-D-alanyl-D-alanine:undecaprenyl-phosphate phospho-N-acetylmuramoyl-pentapeptide-transferase, EC 2.7.8.13
   Undecaprenylphosphate + UDP-N-acetylmuramoyl-L-alanyl-D-glutamyl-6-carboxy-L-lysyl-D-alanyl- D-alanine ⇌ UMP + Undecaprenyl-diphospho-N-acetylmuramoyl-L-alanyl-D-glutamyl-meso-2-6-diaminopimeloyl-D-alanyl-D-alanine  (cytosol)
   Genes: mraY
   KEGG R05630

4. UDP-N-acetyl-D-glucosamine:undecaprenyl-diphospho-N-acetylmuramoyl-L-alanyl-gamma-D-glutamyl-meso-2,6-diaminopimeloyl-D-alanyl-D-alanine 4-beta-N-acetylglucosaminlytransferase, EC 2.4.1.227
   UDP-N-acetylglucosamine + Undecaprenyl-diphospho-N-acetylmuramoyl-L-alanyl-D-glutamyl-meso-2-6-diaminopimeloyl-D-alanyl-D-alanine ⇌ UDP + Undecaprenyl-diphospho-N-acetylmuramoyl--N-acetylglucosamine-L-ala-D-glu-meso-2-6-diaminopimeloyl-D-ala-D-ala  (cytosol)
   Genes: murG
   KEGG R05032

5. Undecaprenyl-diphospho-N-acetylmuramoyl-(N-acetylglucosamine)-, EC 6.3.1.2
   ATP + NH3 + Undecaprenyl-diphospho-N-acetylmuramoyl--N-acetylglucosamine-L-ala-D-glu-meso-2-6-diaminopimeloyl-D-ala-D-ala → ADP + Phosphate + H+ + Undecaprenyl-diphospho-N-acetylmuramoyl-(N-acetylglucosamine)-L-alanyl-D-glutaminyl-meso-2,6-diaminopimeloyl-D-alanyl-D-alanine  (cytosol)
   Genes: glnA

6. UDP-N-acetyl-D-glucosamine:N-acetyl-alpha-D-muramyl(oyl-L-Ala-gamma-D-Glu-L-Lys-D-Ala-D-Ala)-diphosphoundecaprenol 4-beta-N-acetylglucosaminlytransferase, EC 2.4.1.227
   UDP-N-acetylglucosamine + MurAc(oyl-L-Ala-D-gamma-Glu-L-Lys-D-Ala-D-Ala)-diphospho- undecaprenol ⇌ UDP + Undecaprenyl-diphospho-N-acetylmuramoyl-(N-acetylglucosamine)-L-alanyl-gamma-D-glutamyl-L-lysyl-D-alanyl-D-alanine  (cytosol)
   Genes: murG
   KEGG R05662

7. Undecaprenyl-diphospho-N-acetylmuramoyl-(N-acetylglucosamine)-L-alanyl-gamma-D-glutamyl-L-lysyl-D-alanyl-D-alanine:ammonia ligase (ADP-forming), EC 6.3.5.-
   ATP + NH3 + Undecaprenyl-diphospho-N-acetylmuramoyl-(N-acetylglucosamine)-L-alanyl-gamma-D-glutamyl-L-lysyl-D-alanyl-D-alanine → ADP + Phosphate + H+ + Undecaprenyl-diphospho-N-acetylmuramoyl-(N-acetylglucosamine)-L-alanyl-D-isoglutaminyl-L-lysyl-D-alanyl-D-alanine  (cytosol)
   Genes: glnA
   KEGG R05030

Subsystem: Peptidoglycan biosynthesis